A KEGG organism pathway
Organism: Lacinutrix sp. WUR7 (Prokaryotes > Bacteria > Bacteroidota > Lacinutrix)
Projected from a reference pathway through KEGG orthologs, so not all of it need apply to this organism.
Only part of this genome's gene assignments is listed here.

[Reactions]
- Acetoacetyl-[acp] => (3R)-3-Hydroxybutanoyl-[acyl-carrier protein]. (3R)-3-Hydroxybutanoyl-[acyl-carrier protein] + NADP+ <=> Acetoacetyl-[acp] + NADPH + H+ (R04533, EC 1.1.1.100). Catalysed by 3-oxoacyl-[acyl-carrier protein] reductase: fabG (FG167_06420), fabG (FG167_13425).
- 3-Oxohexanoyl-[acp] => (3R)-3-Hydroxyhexanoyl-[acyl-carrier protein]. (3R)-3-Hydroxyhexanoyl-[acyl-carrier protein] + NADP+ <=> 3-Oxohexanoyl-[acp] + NADPH + H+ (R04953, EC 1.1.1.100). Catalysed by 3-oxoacyl-[acyl-carrier protein] reductase: fabG.
- 3-Oxooctanoyl-[acp] => (3R)-3-Hydroxyoctanoyl-[acyl-carrier protein]. (3R)-3-Hydroxyoctanoyl-[acyl-carrier protein] + NADP+ <=> 3-Oxooctanoyl-[acp] + NADPH + H+ (R04536, EC 1.1.1.100). Catalysed by 3-oxoacyl-[acyl-carrier protein] reductase: fabG.
- 3-Oxodecanoyl-[acp] => (3R)-3-Hydroxydecanoyl-[acyl-carrier protein]. (3R)-3-Hydroxydecanoyl-[acyl-carrier protein] + NADP+ <=> 3-Oxodecanoyl-[acp] + NADPH (R04534, EC 1.1.1.100). Catalysed by 3-oxoacyl-[acyl-carrier protein] reductase: fabG.
- 3-Oxododecanoyl-[acp] => (3R)-3-Hydroxydodecanoyl-[acyl-carrier protein]. (3R)-3-Hydroxydodecanoyl-[acyl-carrier protein] + NADP+ <=> 3-Oxododecanoyl-[acp] + NADPH + H+ (R04964, EC 1.1.1.100). Catalysed by 3-oxoacyl-[acyl-carrier protein] reductase: fabG.
- 3-Oxotetradecanoyl-[acp] => (3R)-3-Hydroxytetradecanoyl-[acyl-carrier protein]. (3R)-3-Hydroxytetradecanoyl-[acyl-carrier protein] + NADP+ <=> 3-Oxotetradecanoyl-[acp] + NADPH + H+ (R04566, EC 1.1.1.100). Catalysed by 3-oxoacyl-[acyl-carrier protein] reductase: fabG.
- 3-Oxohexadecanoyl-[acp] => (3R)-3-Hydroxypalmitoyl-[acyl-carrier protein]. (3R)-3-Hydroxypalmitoyl-[acyl-carrier protein] + NADP+ <=> 3-Oxohexadecanoyl-[acp] + NADPH + H+ (R04543, EC 1.1.1.100). Catalysed by 3-oxoacyl-[acyl-carrier protein] reductase: fabG.
- Acetyl-CoA => Malonyl-CoA. ATP + Acetyl-CoA + HCO3- <=> ADP + Orthophosphate + Malonyl-CoA (R00742, EC 6.4.1.2). Catalysed by acetyl-CoA carboxylase, biotin carboxylase subunit: accC (FG167_05190); acetyl-CoA carboxylase carboxyl transferase subunit alpha: FG167_00245; acetyl-CoA carboxylase biotin carboxyl carrier protein: accB (FG167_05195).
- Malonyl-CoA => Malonyl-[acyl-carrier protein]. Malonyl-CoA + Acyl-carrier protein <=> CoA + Malonyl-[acyl-carrier protein] (R01626, EC 2.3.1.39). Catalysed by [acyl-carrier-protein] S-malonyltransferase: fabD (FG167_07845).
- 3-Oxostearoyl-[acp] => (3R)-3-Hydroxyoctadecanoyl-[acyl-carrier protein]. 3-Oxostearoyl-[acp] + NADPH + H+ <=> (3R)-3-Hydroxyoctadecanoyl-[acyl-carrier protein] + NADP+ (R07763, EC 1.1.1.100). Catalysed by 3-oxoacyl-[acyl-carrier protein] reductase: fabG.

The pathway described above: Fatty acid metabolism - Lacinutrix sp. WUR7
KEGG pathway lacw01212
Class: Pathway map

[Modules complete in this genome]
- Fatty acid biosynthesis, elongation (M00083)
